One subsystem of 1496.5982.PATRIC.KEGGprot.bhi (csbl/cdifficile_diet_interactions), a genome-scale metabolic model of an organism or community that the file does not name: 26 reactions and 39 genes.
The model file names no subsystems; reactions are grouped by the subsystem or pathway that their identifiers have in BiGG, VMH, KEGG or MetaCyc, so a group may be only a fragment of its pathway.
Identifiers like cdc:CD196_2575 are KEGG genes, often of other species, which seem to stand in for this genome's matching genes.

1. L-Cystine L-Cysteine-Lyase (Deaminating), EC 4.4.1.1, 4.4.1.8
   L-Cystine + H2O <-> Thiocysteine + NH3 + Pyruvate  (cytosol)
   Genes: cdc:CD196_2575 or cdf:CD630_26960 or cdf:CD630_24840 or fpe:Ferpe_0257 or cdf:CD630_34410

2. 3-Mercaptopyruvate:cyanide sulfurtransferase, EC 2.8.1.2
   Mercaptopyruvate + Sulfite <-> Pyruvate + H2S2O3  (cytosol)
   Genes: cdf:CD630_15350

3. Beta-cystathionase, EC 4.4.1.8
   (2R)-2-azaniumyl-4-{[(2R)-2-azaniumyl-2-carboxylatoethyl]sulfanyl}butanoate + H2O -> Homocysteine + NH3 + Pyruvate  (cytosol)
   Genes: cdc:CD196_2575 or cdf:CD630_26960 or cdf:CD630_24840 or fpe:Ferpe_0257 or cdf:CD630_34410

4. ADENOSYLHOMOCYSTEINASE-RXN, EC 3.3.1.1
   H2O + S-Adenosyl-homocysteine <-> Homocysteine + Adenosine  (cytosol)
   Genes: prg:RB151_009590

5. 5-Methyltetrahydrofolate:L-homocysteine S-methyltransferase, EC 2.1.1.13
   Homocysteine + 5-Methyltetrahydrofolate <-> L-Methionine + Tetrahydrofolate  (cytosol)
   Genes: cdf:CD630_35960 or eel:EUBELI_01383

6. 2-keto-4-methylthiobutyrate transamination, EC 2.6.1.5, 2.6.1.57
   4-methylthio 2-oxobutyrate + L-Glutamate <-> L-Methionine + 2-Oxoglutarate  (cytosol)
   Genes: mdv:C5Q96_00430 or cdf:CD630_23820

7. L-Cysteate:2-oxoglutarate aminotransferase, EC 2.6.1.1
   L-Cysteate + 2-Oxoglutarate <-> 3-Sulfopyruvate + L-Glutamate  (cytosol)
   Genes: cdf:CD630_01070 or pdc:CDIF630_03092 or cdf:CD630_13390

8. 3-Sulfino-L-Alanine:2-Oxoglutarate Aminotransferase, EC 2.6.1.1
   3-Sulfinoalanine + 2-Oxoglutarate <-> 3-Sulfinopyruvate + L-Glutamate  (cytosol)
   Genes: cdf:CD630_01070 or pdc:CDIF630_03092 or cdf:CD630_13390

9. L-Methionine methanethiol-lyase (deaminating), EC 4.4.1.11
   H2O + L-Methionine -> MTTL + NH3 + 2-Oxobutyrate  (cytosol)
   Genes: cbi:CLJ_B0032 or cdf:CD630_35770

10. Methionine Adenosyltransferase, EC 2.5.1.6
   H2O + ATP + L-Methionine -> Phosphate + PPi + S-Adenosyl-L-methionine + H+  (cytosol)
   Genes: tex:Teth514_1243 or cdf:CD630_01300

11. Adenosylmethionine Decarboxylase, EC 4.1.1.50
   S-Adenosyl-L-methionine + H+ -> S-Adenosylmethioninamine + CO2  (cytosol)
   Genes: cdf:CD630_08890

12. Putrescine Aminopropyltransferase, EC 2.5.1.16
   Putrescine + S-Adenosylmethioninamine <-> 5-Methylthioadenosine + Spermidine + H+  (cytosol)
   Genes: cdf:CD630_08900

13. S-Adenosylmethioninamine:Spermidine 3-Aminopropyltransferase, EC 2.5.1.16, 2.5.1.22
   Spermine + H+ + 5-Methylthioadenosine <-> Spermidine + S-Adenosylmethioninamine  (cytosol)
   Genes: cdf:CD630_08900

14. 5'-methylthioadenosine nucleosidase, EC 3.2.2.16, 3.2.2.9
   H2O + 5-Methylthioadenosine <-> 5-Methylthio-D-ribose + Adenine  (cytosol)
   Genes: cdf:CD630_26110

15. S-Adenosyl-L-homocysteine homocysteinylribohydrolase, EC 3.2.2.9
   H2O + S-Adenosyl-homocysteine <-> S-Ribosylhomocysteine + Adenine  (cytosol)
   Genes: cdf:CD630_26110

16. S-(5-deoxy-D-ribos-5-yl)-L-homocysteine homocysteine-lyase[(4S)-4,5-dihydroxypentan-2,3-dione-forming], EC 4.4.1.21
   S-Ribosylhomocysteine -> N-(3-Oxododecanoyl)homoserine lactone + Homocysteine  (cytosol)
   Genes: cdf:CD630_35980

17. DNA (cytosine-5-)-methyltransferase, EC 2.1.1.37
   DNA cytosine + S-Adenosyl-L-methionine <-> DNA 5-methylcytosine + S-Adenosyl-homocysteine + H+  (cytosol)
   Genes: blau:DQQ01_14690 or kan:IMCC3317_00230 or rto:RTO_14860 or sgq:SGLAD_v1c04160 or dsw:QR90_05065

18. 3-Mercaptolactate:NAD+ oxidoreductase, EC 1.1.1.27
   3-Mercaptolactate + NAD <-> NADH + H+ + Mercaptopyruvate  (cytosol)
   Genes: cdc:CD196_2027

19. 3-Sulfino-L-alanine 4-carboxy-lyase, EC 4.1.1.12
   3-Sulfinoalanine + H+ <-> Sulfur dioxide + L-Alanine  (cytosol)
   Genes: cdf:CD630_25150

20. Homoserine O-Succinyltransferase, EC 2.3.1.46
   Succinyl-CoA + L-Homoserine -> O-Succinyl-L-homoserine + CoA  (cytosol)
   Genes: cdf:CD630_18260

21. Acetyl-CoA:L-homoserine O-acetyltransferase, EC 2.3.1.31
   Acetyl-CoA + L-Homoserine -> CoA + O-Acetyl-L-homoserine  (cytosol)
   Genes: cdf:CD630_18260

22. O-Acetyl-L-Homoserine:Hydrogen Sulfide S-(3-Amino-3-Carboxypropyl)Transferase, EC 2.5.1.49, 4.2.99.10
   O-Acetyl-L-homoserine + H2S -> Acetate + Homocysteine  (cytosol)
   Genes: sha:SH0593 or cdf:CD630_18250

23. Serine Acetyltransferase, EC 2.3.1.30
   Acetyl-CoA + L-Serine <-> CoA + O-Acetyl-L-serine  (cytosol)
   Genes: bsym:CIT39_05030 or cdf:CD630_15950

24. Cysteine Synthase, EC 2.5.1.47, 2.5.1.65
   H2S + O-Acetyl-L-serine -> Acetate + L-Cysteine  (cytosol)
   Genes: cdf:CD630_16650 or pfla:Pflav_073950 or cdf:CD630_15940

25. L-Cysteine Hydrogen-Sulfide-Lyase (Deaminating; Pyruvate-Forming), EC 4.1.99.1, 4.4.1.1, 4.4.1.28
   L-Cysteine + H2O -> H2S + NH3 + Pyruvate + H+  (cytosol)
   Genes: cdc:CD196_2575 or cdf:CD630_26960 or mvu:Metvu_0638 or cdf:CD630_24840 or fpe:Ferpe_0257 or cdf:CD630_34410

26. L-Serine hydro-lyase (deaminating), EC 4.3.1.17
   L-Serine <-> Dehydroalanine + H2O  (cytosol)
   Genes: cdf:CD630_32220

Genes: cdc:CD196_2575, cdf:CD630_26960, mvu:Metvu_0638, cdf:CD630_24840, fpe:Ferpe_0257, cdf:CD630_34410, mdv:C5Q96_00430, cdf:CD630_23820, cdf:CD630_08890, cdf:CD630_01070, pdc:CDIF630_03092, cdf:CD630_13390, blau:DQQ01_14690, kan:IMCC3317_00230, rto:RTO_14860, sgq:SGLAD_v1c04160, dsw:QR90_05065, cdf:CD630_15350, cdf:CD630_35980, cdf:CD630_08900, prg:RB151_009590, cdc:CD196_2027, cdf:CD630_25150, cbi:CLJ_B0032, cdf:CD630_35770, sha:SH0593, cdf:CD630_18250, tex:Teth514_1243, cdf:CD630_01300, cdf:CD630_35960, eel:EUBELI_01383, cdf:CD630_18260, cdf:CD630_16650, pfla:Pflav_073950, cdf:CD630_15940, bsym:CIT39_05030, cdf:CD630_15950, cdf:CD630_26110, cdf:CD630_32220

Subsystem: Cysteine and methionine metabolism